One subsystem of AGORA2 Butyricimonas virosa ERR2221144, a genome-scale metabolic model of Butyricimonas virosa ERR2221144, version 2.01: 8 reactions and 7 genes.

- D-Erythrose 4-phosphate + H2O + NAD+ <-> 4-Phospho-D-erythronate + 2 H+ + NADH in the cytosol. Erythrose 4-phosphate dehydrogenase (EC 1.2.1.72), encoded by ERR2221144.contigs.RAST.CDS.3183.
- Glyceraldehyde 3-phosphate + L-glutamine + D-ribulose 5-phosphate(2-) -> L-glutamate + 3 H2O + H+ + phosphate + Pyridoxal 5-phosphate in the cytosol. Pyridoxine biosynthesis glutamine amidotransferase (EC 2.4.2.-), encoded by ERR2221144.contigs.RAST.CDS.1966 or ERR2221144.contigs.RAST.CDS.1967.
- L-glutamate + 2-Oxo-3-hydroxy-4-phosphobutanoate <-> 2-Oxoglutarate + O-Phospho-4-hydroxy-L-threonine in the cytosol. O-Phospho-4-hydroxy-L-threonine:2-oxoglutarate aminotransferase (EC 2.6.1.52), encoded by ERR2221144.contigs.RAST.CDS.940.
- H2O + O-Phospho-4-hydroxy-L-threonine -> 4-Hydroxy-L-threonine + phosphate in the cytosol. 4-Hydroxy-L-threonine synthase (EC 4.2.3.1), encoded by ERR2221144.contigs.RAST.CDS.2932.
- NAD+ + O-Phospho-4-hydroxy-L-threonine <-> 2-Amino-3-oxo-4-phosphonooxybutyrate + H+ + NADH in the cytosol. NAD-dependent threonine 4-phosphate dehydrogenase (EC 1.1.1.262), encoded by ERR2221144.contigs.RAST.CDS.757.
- ATP + Pyridoxamine -> ADP + H+ + Pyridoxamine 5-phosphate in the cytosol. Pyridoxamine Kinase (EC 2.7.1.35), encoded by ERR2221144.contigs.RAST.CDS.466.
- ATP + Pyridoxal -> ADP + H+ + Pyridoxal 5-phosphate in the cytosol. Pyridoxal Kinase (EC 2.7.1.35), encoded by ERR2221144.contigs.RAST.CDS.466.
- ATP + Pyridoxine -> ADP + H+ + Pyridoxine 5-phosphate in the cytosol. Pyridoxine Kinase (EC 2.7.1.35), encoded by ERR2221144.contigs.RAST.CDS.466.

Genes: ERR2221144.contigs.RAST.CDS.2932, ERR2221144.contigs.RAST.CDS.3183, ERR2221144.contigs.RAST.CDS.940, ERR2221144.contigs.RAST.CDS.757, ERR2221144.contigs.RAST.CDS.1966, ERR2221144.contigs.RAST.CDS.1967, ERR2221144.contigs.RAST.CDS.466

Subsystem: Vitamin B6 metabolism